SRR9274656.asm1 (Gibbons-Lab/2021_microbiome_course_data): Fatty acid activation
Organism: an organism or community that the file does not name
7 reactions and 7 genes.
The model file names no subsystems; reactions are grouped by the subsystem or pathway that their identifiers have in BiGG, VMH, KEGG or MetaCyc, so a group may be only a fragment of its pathway.

1. Fatty acid  CoA ligase  hexadecanoate (FACOAL160), EC 6.2.1.3
   ATP + Coenzyme A + Hexadecanoate (n-C16:0) -> AMP + Palmitoyl-CoA (n-C16:0CoA) + Diphosphate  (cytosol)
   Genes: k141_10_162 or k141_13_211 or k141_28_655 or k141_30_146 or k141_30_373 or k141_34_137
   Rhea 30751, 30752; KEGG R01280; MetaNetX MNXR99153

2. Fatty acid  CoA ligase  hexadecenoate (FACOAL161)
   ATP + Coenzyme A + Hexadecenoate (n-C16:1) -> AMP + Hexadecenoyl-CoA (n-C16:1CoA) + Diphosphate  (cytosol)
   Genes: k141_10_162 or k141_13_211 or k141_28_655 or k141_30_146 or k141_30_373 or k141_34_137
   MetaNetX MNXR99156

3. Fatty acid  CoA ligase  octadecanoate (FACOAL180), EC 6.2.1.3
   ATP + Coenzyme A + Octadecanoate (n-C18:0) -> AMP + Diphosphate + Stearoyl-CoA (n-C18:0CoA)  (cytosol)
   Genes: k141_10_162 or k141_13_211 or k141_30_146 or k141_30_373 or k141_34_137
   Rhea 33615, 33616; MetaNetX MNXR99164

4. Fatty acid  CoA ligase  octadecenoate (FACOAL181)
   ATP + Coenzyme A + Octadecenoate (n-C18:1) -> AMP + Octadecenoyl-CoA (n-C18:1CoA) + Diphosphate  (cytosol)
   Genes: k141_10_162 or k141_13_211 or k141_28_655 or k141_30_146 or k141_30_373 or k141_34_137
   MetaNetX MNXR99168

5. Fatty-acid--CoA ligase (FACOAL1812)
   ATP + Coenzyme A + Vaccenic acid -> AMP + Diphosphate + Vaccenyl coenzyme A  (cytosol)
   Genes: k141_10_162 or k141_30_146 or k141_30_373
   MetaNetX MNXR99170

6. Linoleic acid:CoA ligase (AMP-forming) (FACOAL1821), EC 6.2.1.3
   ATP + Coenzyme A + Linoleic acid (all cis C18:2) n-6 -> AMP + Linoleic coenzyme A + Diphosphate  (cytosol)
   Genes: k141_10_162 or k141_13_211 or k141_30_146 or k141_30_373 or k141_34_137
   Rhea 33651, 33652; MetaNetX MNXR99175

7. Fatty-acid--CoA ligase (octanoate) (FACOAL80), EC 6.2.1.3
   ATP + Coenzyme A + Octanoate (n-C8:0) -> AMP + Octanoyl-CoA (n-C8:0CoA) + Diphosphate  (cytosol)
   Genes: k141_10_162 or k141_10_83 or k141_13_211 or k141_30_146 or k141_30_373 or k141_34_137
   Rhea 33631, 33632; MetaNetX MNXR99205

Genes: k141_10_162, k141_13_211, k141_28_655, k141_30_146, k141_30_373, k141_34_137, k141_10_83